# Glycolysis / Gluconeogenesis - Bacillus cereus F837/76
KEGG pathway bcf00010
Organism: Bacillus cereus F837/76 (Prokaryotes > Bacteria > Bacilli > Bacillus)
Derived from the reference map by orthology, which does not show that the pathway is active here.
Class: Metabolism > Carbohydrate metabolism

Glycolysis is the process of converting glucose into pyruvate and generating small amounts of ATP (energy) and NADH (reducing power). It is a central pathway that produces important precursor metabolites: six-carbon compounds of glucose-6P and fructose-6P and three-carbon compounds of glycerone-P, glyceraldehyde-3P, glycerate-3P, phosphoenolpyruvate, and pyruvate. Acetyl-CoA, another important precursor metabolite, is produced by oxidative decarboxylation of pyruvate. When the enzyme genes of this pathway are examined in completely sequenced genomes, the reaction steps of three-carbon compounds from glycerone-P to pyruvate form a conserved core module, which is found in almost all organisms and which sometimes contains operon structures in bacterial genomes. Gluconeogenesis is a synthesis pathway of glucose from noncarbohydrate precursors. It is essentially a reversal of glycolysis with minor variations of alternative paths.

Glycolysis (Embden-Meyerhof pathway), glucose => pyruvate (module M00001, complete in this genome):
1) alpha-D-Glucose => alpha-D-Glucose 6-phosphate. ATP + alpha-D-Glucose <=> ADP + alpha-D-Glucose 6-phosphate (R01786, EC 2.7.1.2). Catalysed by glucokinase: bcf_21195.
2) alpha-D-Glucose 6-phosphate <=> D-Fructose 6-phosphate (R13199, EC 5.3.1.9). Catalysed by glucose-6-phosphate isomerase: bcf_24560.
3) D-Fructose 6-phosphate => D-Fructose 1,6-bisphosphate. ATP + D-Fructose 6-phosphate <=> ADP + D-Fructose 1,6-bisphosphate (R00756, EC 2.7.1.11). Catalysed by 6-phosphofructokinase 1: bcf_23035.
4) D-Fructose 1,6-bisphosphate <=> Glycerone phosphate + D-Glyceraldehyde 3-phosphate (R01068, EC 4.1.2.13). Catalysed by fructose-bisphosphate aldolase, class II: bcf_12600, bcf_26780.
5) Glycerone phosphate <=> D-Glyceraldehyde 3-phosphate. D-Glyceraldehyde 3-phosphate <=> Glycerone phosphate (R01015, EC 5.3.1.1). Catalysed by triosephosphate isomerase (TIM): bcf_25615.
6) D-Glyceraldehyde 3-phosphate <=> 3-Phospho-D-glyceroyl phosphate. D-Glyceraldehyde 3-phosphate + Orthophosphate + NAD+ <=> 3-Phospho-D-glyceroyl phosphate + NADH + H+ (R01061, EC 1.2.1.12, 1.2.1.59). Catalysed by glyceraldehyde 3-phosphate dehydrogenase (phosphorylating): bcf_25625; glyceraldehyde-3-phosphate dehydrogenase (NAD(P)+) (phosphorylating): bcf_22955. Alternatively: D-Glyceraldehyde 3-phosphate + Orthophosphate + NADP+ <=> 3-Phospho-D-glyceroyl phosphate + NADPH + H+ (R01063, EC 1.2.1.59). Catalysed by glyceraldehyde-3-phosphate dehydrogenase (NAD(P)+) (phosphorylating): bcf_22955.
7) 3-Phospho-D-glyceroyl phosphate <=> 3-Phospho-D-glycerate. ATP + 3-Phospho-D-glycerate <=> ADP + 3-Phospho-D-glyceroyl phosphate (R01512, EC 2.7.2.3). Catalysed by phosphoglycerate kinase: bcf_25620.
8) 3-Phospho-D-glycerate <=> 2-Phospho-D-glycerate. 2-Phospho-D-glycerate <=> 3-Phospho-D-glycerate (R01518, EC 5.4.2.11, 5.4.2.12). Catalysed by 2,3-bisphosphoglycerate-dependent phosphoglycerate mutase: bcf_08590, bcf_10230, bcf_12465, bcf_18580, bcf_24895; 2,3-bisphosphoglycerate-independent phosphoglycerate mutase: bcf_25610.
9) 2-Phospho-D-glycerate <=> Phosphoenolpyruvate. 2-Phospho-D-glycerate <=> Phosphoenolpyruvate + H2O (R00658, EC 4.2.1.11). Catalysed by enolase 1/2/3: bcf_25605.
10) Phosphoenolpyruvate => Pyruvate. ATP + Pyruvate <=> ADP + Phosphoenolpyruvate (R00200, EC 2.7.1.40). Catalysed by pyruvate kinase: bcf_16510, bcf_23030.

Gluconeogenesis, oxaloacetate => fructose-6P (module M00003, complete in this genome):
1) Oxaloacetate => Phosphoenolpyruvate. ATP + Oxaloacetate <=> ADP + Phosphoenolpyruvate + CO2 (R00341, EC 4.1.1.49). Catalysed by phosphoenolpyruvate carboxykinase (ATP): bcf_23925.
2) Phosphoenolpyruvate <=> 2-Phospho-D-glycerate. Reaction R00658 (bcf_25605), as in step 9 of module M00001.
3) 2-Phospho-D-glycerate <=> 3-Phospho-D-glycerate. Reaction R01518 (bcf_08590, bcf_10230, bcf_12465, bcf_18580, bcf_24895, bcf_25610), as in step 8 of module M00001.
4) 3-Phospho-D-glycerate <=> 3-Phospho-D-glyceroyl phosphate. Reaction R01512 (bcf_25620), as in step 7 of module M00001.
5) 3-Phospho-D-glyceroyl phosphate <=> D-Glyceraldehyde 3-phosphate. Reaction R01061 (bcf_25625, bcf_22955), as in step 6 of module M00001. Alternatively: Reaction R01063 (bcf_22955), as in step 6 of module M00001.
6) D-Glyceraldehyde 3-phosphate <=> Glycerone phosphate. Reaction R01015 (bcf_25615), as in step 5 of module M00001.
7) Glycerone phosphate + D-Glyceraldehyde 3-phosphate <=> D-Fructose 1,6-bisphosphate. Reaction R01068 (bcf_12600, bcf_26780), as in step 4 of module M00001.
8) D-Fructose 1,6-bisphosphate => D-Fructose 6-phosphate. D-Fructose 1,6-bisphosphate + H2O <=> D-Fructose 6-phosphate + Orthophosphate (R00762, EC 3.1.3.11). Catalysed by fructose-1,6-bisphosphatase II: bcf_24855, bcf_26770.

Pyruvate oxidation, pyruvate => acetyl-CoA (module M00307, complete in this genome):
1) Pyruvate + Thiamin diphosphate => 2-(alpha-Hydroxyethyl)thiamine diphosphate. Pyruvate + Thiamin diphosphate <=> 2-(alpha-Hydroxyethyl)thiamine diphosphate + CO2 (R00014, EC 1.2.4.1). Catalysed by pyruvate dehydrogenase E1 component subunit alpha: bcf_19735; pyruvate dehydrogenase E1 component subunit beta: bcf_19730.
2) 2-(alpha-Hydroxyethyl)thiamine diphosphate + Enzyme N6-(lipoyl)lysine <=> [Dihydrolipoyllysine-residue acetyltransferase] S-acetyldihydrolipoyllysine + Thiamin diphosphate (R03270, EC 1.2.4.1). Catalysed by pyruvate dehydrogenase E1 component subunit alpha: bcf_19735; pyruvate dehydrogenase E1 component subunit beta: bcf_19730.
3) [Dihydrolipoyllysine-residue acetyltransferase] S-acetyldihydrolipoyllysine <=> Acetyl-CoA + Enzyme N6-(dihydrolipoyl)lysine. Acetyl-CoA + Enzyme N6-(dihydrolipoyl)lysine <=> CoA + [Dihydrolipoyllysine-residue acetyltransferase] S-acetyldihydrolipoyllysine (R02569, EC 2.3.1.12). Catalysed by pyruvate dehydrogenase E2 component (dihydrolipoyllysine-residue acetyltransferase): bcf_13575, bcf_19725.
- Alternative to steps 1-3: Pyruvate => Acetyl-CoA. Pyruvate + CoA + NAD+ <=> Acetyl-CoA + CO2 + NADH + H+ (R00209, EC 1.2.1.104). Catalysed by pyruvate dehydrogenase E1 component subunit alpha: bcf_19735; pyruvate dehydrogenase E1 component subunit beta: bcf_19730; dihydrolipoyl dehydrogenase: bcf_13570, bcf_19720, bcf_20690; pyruvate dehydrogenase E2 component (dihydrolipoyllysine-residue acetyltransferase): bcf_13575, bcf_19725. Alternatively: 2 Reduced ferredoxin + Acetyl-CoA + CO2 + 2 H+ <=> 2 Oxidized ferredoxin + Pyruvate + CoA (R01196, EC 1.2.7.11). Catalysed by 2-oxoglutarate/2-oxoacid ferredoxin oxidoreductase subunit alpha: bcf_18725; 2-oxoglutarate/2-oxoacid ferredoxin oxidoreductase subunit beta: bcf_18720.
4) Enzyme N6-(dihydrolipoyl)lysine <=> Enzyme N6-(lipoyl)lysine. Enzyme N6-(dihydrolipoyl)lysine + NAD+ <=> Enzyme N6-(lipoyl)lysine + NADH + H+ (R07618, EC 1.8.1.4). Catalysed by dihydrolipoyl dehydrogenase: bcf_13570, bcf_19720, bcf_20690.

Further reactions:
- beta-D-Glucose => beta-D-Glucose 6-phosphate. ATP + beta-D-Glucose <=> ADP + beta-D-Glucose 6-phosphate (R01600, EC 2.7.1.2). Catalysed by glucokinase: bcf_21195.
- alpha-D-Glucose 6-phosphate <=> beta-D-Glucose 6-phosphate (R02739, EC 5.3.1.9). Catalysed by glucose-6-phosphate isomerase: bcf_24560.
- alpha-D-Glucose 6-phosphate <=> beta-D-Fructose 6-phosphate (R02740, EC 5.3.1.9). Catalysed by glucose-6-phosphate isomerase: bcf_24560.
- D-Glyceraldehyde 3-phosphate => 3-Phospho-D-glycerate. D-Glyceraldehyde 3-phosphate + NADP+ + H2O <=> 3-Phospho-D-glycerate + NADPH + H+ (R01058, EC 1.2.1.9). Catalysed by glyceraldehyde-3-phosphate dehydrogenase (NADP+): bcf_04410.
- Acetate => Acetyl-CoA. ATP + Acetate + CoA <=> AMP + Diphosphate + Acetyl-CoA (R00235, EC 6.2.1.1). Catalysed by acetyl-CoA synthetase: bcf_12780, bcf_23305, bcf_23405.
- Acetaldehyde <=> Acetate. Acetaldehyde + NAD+ + H2O <=> Acetate + NADH + H+ (R00710, EC 1.2.1.3). Catalysed by aldehyde dehydrogenase (NAD+): bcf_06510, bcf_13855, bcf_17615.
- (S)-Lactate <=> Pyruvate. (S)-Lactate + NAD+ <=> Pyruvate + NADH + H+ (R00703, EC 1.1.1.27). Catalysed by L-lactate dehydrogenase: bcf_09470, bcf_24415, bcf_25060.
- Ethanol <=> Acetaldehyde. Ethanol + NAD+ <=> Acetaldehyde + NADH + H+ (R00754, EC 1.1.1.1). Catalysed by alcohol dehydrogenase: bcf_11145, bcf_17305; S-(hydroxymethyl)glutathione dehydrogenase / alcohol dehydrogenase: bcf_15220; acetaldehyde dehydrogenase / alcohol dehydrogenase: bcf_21740; alcohol dehydrogenase, propanol-preferring: bcf_11365.
- D-Glucose 1-phosphate <=> alpha-D-Glucose 6-phosphate (R00959, EC 5.4.2.2). Catalysed by phosphoglucomutase: bcf_24665.
- D-Glucose => alpha-D-Glucose 6-phosphate. Protein N(pi)-phospho-L-histidine + D-Glucose <=> Protein histidine + alpha-D-Glucose 6-phosphate (R02738, EC 2.7.1.199). Catalysed by sugar PTS system EIIA component: bcf_26690; glucose PTS system EIICBA or EIICB component: bcf_20140.
- Salicin => Salicin 6-phosphate. Protein N(pi)-phospho-L-histidine + Salicin <=> Protein histidine + Salicin 6-phosphate (R04394, EC 2.7.1.-). Catalysed by sugar PTS system EIIA component: bcf_26690.
- Salicin 6-phosphate => beta-D-Glucose 6-phosphate. Salicin 6-phosphate + H2O <=> Salicyl alcohol + beta-D-Glucose 6-phosphate (R05134, EC 3.2.1.86). Catalysed by 6-phospho-beta-glucosidase: bcf_26050.
- Arbutin => Arbutin 6-phosphate. Protein N(pi)-phospho-L-histidine + Arbutin <=> Protein histidine + Arbutin 6-phosphate (R05132, EC 2.7.1.-). Catalysed by sugar PTS system EIIA component: bcf_26690.
- Arbutin 6-phosphate => beta-D-Glucose 6-phosphate. Arbutin 6-phosphate + H2O <=> Hydroquinone + beta-D-Glucose 6-phosphate (R05133, EC 3.2.1.86). Catalysed by 6-phospho-beta-glucosidase: bcf_26050.

Modules complete in this genome:
- Glycolysis, core module involving three-carbon compounds (M00002)
- Gluconeogenesis, oxaloacetate => fructose-6P (M00003)
- Glycolysis (Embden-Meyerhof pathway), glucose => pyruvate (M00001)
- Pyruvate oxidation, pyruvate => acetyl-CoA (M00307)
